Threonine and Lysine Metabolism in Pseudomonas putida KT2440
Subsystem of iJNP4SB_ME_simplified (SBGlab/PET2PHA), a genome-scale metabolic model of Pseudomonas putida KT2440. It holds 16 reactions and 20 genes.
The model file names no subsystems; reactions are grouped by the subsystem or pathway that their identifiers have in BiGG, VMH, KEGG or MetaCyc, so a group may be only a fragment of its pathway.

1. aspartate kinase (ASPK), EC 2.7.2.4
   ATP + L_Aspartate <=> ADP + 4 Phospho L aspartate  (cytosol)
   Genes: PP_4473

2. aspartate semialdehyde dehydrogenase (ASAD), EC 1.2.1.11
   Phosphate + NADP+ + L Aspartate 4 semialdehyde <=> H + Nicotinamide adenine dinucleotide phosphate reduced + 4 Phospho L aspartate  (cytosol)
   Genes: PP_1989

3. L allo threonine dehydrogenase (ATHRDHr), EC 1.1.1.381
   NADP+ + L Allo threonine <=> H + Nicotinamide adenine dinucleotide phosphate reduced + L 2 Amino 3 oxobutanoate  (cytosol)
   Genes: PP_4862

4. L 2 amino 3 oxobutanoate decarboxylation spontaneous (AOBUTDs), EC 1.1.1.381
   H + L 2 Amino 3 oxobutanoate => CO2 + Aminoacetone  (cytosol)
   Genes: PP_s0001

5. aminopropanol dehydrogenase reversible (APPLDHr), EC 1.1.1.75, 2.3.1.37
   H + Nicotinamide adenine dinucleotide reduced + Aminoacetone <=> NAD+ + 1 Aminopropan 2 ol  (cytosol)

6. homoserine dehydrogenase NADPH (HSDy), EC 1.1.1.3
   NADP+ + L_Homoserine <=> H + Nicotinamide adenine dinucleotide phosphate reduced + L Aspartate 4 semialdehyde  (cytosol)
   Genes: PP_0664 or PP_1470

7. dihydrodipicolinate synthase (DHDPS)
   Pyruvate + L Aspartate 4 semialdehyde => 2 H2O + H + 2 3 Dihydrodipicolinate  (cytosol)
   Genes: PP_1237

8. dihydrodipicolinate reductase NADPH (DHDPRy), EC 1.3.1.26
   H + Nicotinamide adenine dinucleotide phosphate reduced + 2 3 Dihydrodipicolinate => NADP+ + 2 3 4 5 Tetrahydrodipicolinate  (cytosol)
   Genes: PP_4725

9. tetrahydrodipicolinate succinylase (THDPS), EC 2.3.1.117
   H2O + Succinyl_CoA + 2 3 4 5 Tetrahydrodipicolinate => Coenzyme_A + N Succinyl 2 L amino 6 oxoheptanedioate  (cytosol)
   Genes: PP_1530

10. succinyldiaminopimelate transaminase (SDPTA), EC 2.6.1.17
   2_Oxoglutarate + N Succinyl LL 2 6 diaminoheptanedioate <=> L_Glutamate + N Succinyl 2 L amino 6 oxoheptanedioate  (cytosol)
   Genes: PP_1588 or PP_4481

11. homoserine kinase (HSK), EC 2.7.1.39
   ATP + L_Homoserine => ADP + H + O Phospho L homoserine  (cytosol)
   Genes: PP_0121

12. threonine synthase (THRS), EC 4.2.3.1
   H2O + O Phospho L homoserine => Phosphate + L_Threonine  (cytosol)
   Genes: PP_1471 or PP_0662

13. succinyl diaminopimelate desuccinylase (SDPDS), EC 3.5.1.18
   H2O + N Succinyl LL 2 6 diaminoheptanedioate => Succinate + LL 2 6 Diaminoheptanedioate  (cytosol)
   Genes: PP_1525

14. diaminopimelate epimerase (DAPE), EC 5.1.1.7
   LL 2 6 Diaminoheptanedioate <=> meso 2 6 Diaminoheptanedioate  (cytosol)
   Genes: PP_3790 or PP_5228

15. diaminopimelate decarboxylase (DAPDC), EC 4.1.1.20
   H + meso 2 6 Diaminoheptanedioate => CO2 + L_Lysine  (cytosol)
   Genes: PP_5227 or PP_2077

16. lysine decarboxylase (LYSDC), EC 4.1.1.18
   H + L_Lysine => 1 5 Diaminopentane + CO2  (cytosol)
   Genes: PP_4140

Genes: PP_s0001, PP_1989, PP_4473, PP_4862, PP_5227, PP_2077, PP_3790, PP_5228, PP_4725, PP_1237, PP_0664, PP_1470, PP_0121, PP_4140, PP_1525, PP_1588, PP_4481, PP_1530, PP_1471, PP_0662